Terpenoid backbone biosynthesis - Anaeromyxobacter sp. K
KEGG pathway ank00900
Organism: Anaeromyxobacter sp. K (Prokaryotes > Bacteria > Myxococcota > Anaeromyxobacter)
Genes are placed on KEGG's reference pathway by orthology. The organism may not use every step.
Only part of this genome's gene assignments is listed here.
Class: Metabolism > Metabolism of terpenoids and polyketides

Terpenoids, also known as isoprenoids, are a large class of natural products consisting of isoprene (C5) units. There are two biosynthetic pathways, the mevalonate pathway and the non-mevalonate pathway or the MEP/DOXP pathway, for the terpenoid building blocks: isopentenyl diphosphate (IPP) and dimethylallyl diphosphate (DMAPP). The action of prenyltransferases then generates higher-order building blocks: geranyl diphosphate (GPP), farsenyl diphosphate (FPP), and geranylgeranyl diphosphate (GGPP), which are the precursors of monoterpenoids (C10), sesquiterpenoids (C15), and diterpenoids (C20), respectively. Condensation of these building blocks gives rise to the precursors of sterols (C30) and carotenoids (C40). The MEP/DOXP pathway is absent in higher animals and fungi, but in green plants the MEP/DOXP and mevalonate pathways co-exist in separate cellular compartments. The MEP/DOXP pathway, operating in the plastids, is responsible for the formation of essential oil monoterpenes and linalyl acetate, some sesquiterpenes, diterpenes, and carotenoids and phytol. The mevalonate pathway, operating in the cytosol, gives rise to triterpenes, sterols, and most sesquiterpenes.

Reactions:
Acetyl-CoA <=> Acetoacetyl-CoA. 2 Acetyl-CoA <=> CoA + Acetoacetyl-CoA (R00238, EC 2.3.1.9). Catalysed by acetyl-CoA C-acetyltransferase: AnaeK_1499.
D-Glyceraldehyde 3-phosphate + Pyruvate <=> 1-Deoxy-D-xylulose 5-phosphate. Pyruvate + D-Glyceraldehyde 3-phosphate <=> 1-Deoxy-D-xylulose 5-phosphate + CO2 (R05636, EC 2.2.1.7). Catalysed by 1-deoxy-D-xylulose-5-phosphate synthase: AnaeK_1157.
2-C-Methyl-D-erythritol 4-phosphate => 4-(Cytidine 5'-diphospho)-2-C-methyl-D-erythritol. 2-C-Methyl-D-erythritol 4-phosphate + CTP <=> 4-(Cytidine 5'-diphospho)-2-C-methyl-D-erythritol + Diphosphate (R05633, EC 2.7.7.60). Catalysed by 2-C-methyl-D-erythritol 4-phosphate cytidylyltransferase / 2-C-methyl-D-erythritol 2,4-cyclodiphosphate synthase: AnaeK_2591.
2-Phospho-4-(cytidine 5'-diphospho)-2-C-methyl-D-erythritol => 2-C-Methyl-D-erythritol 2,4-cyclodiphosphate. 2-Phospho-4-(cytidine 5'-diphospho)-2-C-methyl-D-erythritol <=> 2-C-Methyl-D-erythritol 2,4-cyclodiphosphate + CMP (R05637, EC 4.6.1.12). Catalysed by 2-C-methyl-D-erythritol 4-phosphate cytidylyltransferase / 2-C-methyl-D-erythritol 2,4-cyclodiphosphate synthase: AnaeK_2591.
trans,trans-Farnesyl diphosphate => all-trans-Octaprenyl diphosphate. trans,trans-Farnesyl diphosphate + 5 Isopentenyl diphosphate <=> all-trans-Octaprenyl diphosphate + 5 Diphosphate (R09248, EC 2.5.1.90). Catalysed by octaprenyl-diphosphate synthase: AnaeK_0406.
S-Farnesyl protein => Protein C-terminal S-farnesyl-L-cysteine. S-Farnesyl protein + H2O <=> Protein C-terminal S-farnesyl-L-cysteine + Peptide (R09845, EC 3.4.24.84). Catalysed by STE24 endopeptidase: AnaeK_1512.
